De Novo Triacylglycerol Biosynthesis TG(8:0/a-13:0/i-13:0) (SMP0106513, PW107554)

Organism: Rattus norvegicus
Category: Metabolic

Summary:
A triglyceride (TG, triacylglycerol, TAG, or triacylglyceride) is an ester derived from glycerol and three fatty acids. Triglycerides are the main constituents of body fat in humans and other animals, as well as vegetable fat. They are also present in the blood to enable the bidirectional transference of adipose fat and blood glucose from the liver, and are a major component of human skin oils (Wikipedia). De novo biosynthesis of triglycerides is also known as the phosphatidic acid pathway, and it is mainly associated with the liver and adipose tissue. All membrane-localized enzymes are coloured dark green in the image. First, dihydroxyacetone phosphate (or glycerone phosphate) from glycolysis is used by the cytosolic enzyme glycerol-3-phosphate dehydrogenase [NAD(+)] to synthesize sn-glycerol 3-phosphate. Second, the mitochondrial outer membrane enzyme glycerol-3-phosphate acyltransferase esterifies an acyl-group to the sn-1 position of sn-glycerol 3-phosphate to form 1-acyl-sn-glycerol 3-phosphate (lysophosphatidic acid or LPA). The next three steps are localized to the endoplasmic reticulum membrane. The enzyme 1-acyl-sn-glycerol-3-phosphate acyltransferase converts LPA into phosphatidic acid (1,2-diacyl-sn-glycerol 3-phosphate) by esterifying an acyl-group to the sn-2 position of the glycerol backbone. Next, magnesium-dependent phosphatidate phosphatase catalyzes the conversion of phosphatidic acid into diacylglycerol. Last, the enzyme diacylglycerol O-acyltransferase synthesizes triacylglycerol from diacylglycerol and a fatty acyl-CoA.

Reactions and transport:
1. NADH + Dihydroxyacetone phosphate + Hydrogen Ion => NAD + Glycerol 3-phosphate; catalyst: Glycerol-3-phosphate dehydrogenase [NAD(+)], cytoplasmic (Gpd1l)
2. Octanoyl-CoA + Glycerol 3-phosphate => Coenzyme A + LPA(8:0/0:0); catalyst: Glycerol-3-phosphate acyltransferase 2, mitochondrial (Gpat2)
3. Transport: LPA(8:0/0:0) [Mitochondrial Outer Membrane] => LPA(8:0/0:0) [Endoplasmic Reticulum Membrane]
4. LPA(8:0/0:0) + Anteisotridecanoyl-CoA => Coenzyme A + PA(8:0/a-13:0); catalyst: 1-acylglycerol-3-phosphate O-acyltransferase 1
5. Water + PA(8:0/a-13:0) => DG(8:0/a-13:0/0:0) + Phosphate; catalyst: Lipin 2
6. DG(8:0/a-13:0/0:0) + Isotridecanoyl-CoA => Coenzyme A + TG(8:0/a-13:0/i-13:0); catalyst: Diacylglycerol O-acyltransferase (Dgat1)

Linked pathways:
Glycolysis via Dihydroxyacetone phosphate

Proteins:
Glycerol-3-phosphate dehydrogenase [NAD(+)] (Gpd1l, D3ZAP9); Glycerol-3-phosphate acyltransferase 2, mitochondrial (Gpat2, D3ZI76); 1-acylglycerol-3-phosphate O-acyltransferase 1; Lipin 2; Diacylglycerol O-acyltransferase 1 (Dgat1, Q9ERM3)

Metabolites:
Anteisotridecanoyl-CoA; Coenzyme A; DG(8:0/a-13:0/0:0); Dihydroxyacetone phosphate; Glycerol 3-phosphate; Hydrogen Ion; Isotridecanoyl-CoA; LPA(8:0/0:0); NAD; NADH; Octanoyl-CoA; PA(8:0/a-13:0); Phosphate; TG(8:0/a-13:0/i-13:0); Water